Zeatin biosynthesis in Enterococcus faecalis D32
Subsystem of AGORA2 Enterococcus faecalis D32, a genome-scale metabolic model of Enterococcus faecalis D32, version 2.01. It holds 3 reactions and 3 genes.

reaction | equation | compartment | EC | gene rule | PMID
2-Isopentenyl-diphosphate:ATP delta2-isopentenyltransferase | ATP + Dimethylallyl diphosphate + H+ ⇌ Isopentenyladenosine-5-triphosphate + Diphosphate | cytosol | - | EFD32_RS14535 or WP_002387594.1 | -
O-Acetyl-L-serine acetate-lyase (adding N6-substituted adenine) | O-Acetyl-L-serine + trans-Zeatin ⇌ Acetate + H+ + Lupinate | cytosol | - | WP_002363948.1 | -
2-Isopentenyl-diphosphate:ADP delta2-isopentenyltransferase | ADP + Dimethylallyl diphosphate + H+ ⇌ Isopnetenyladenosine-5-diphosphate + Diphosphate | cytosol | - | WP_002387594.1 or EFD32_RS14535 | -